E. coli pgi21h (JBEI/jqmm): Purine and Pyrimidine Biosynthesis
Organism: Escherichia coli str. K-12 substr. MG1655
24 reactions and 22 genes.

1. Phosphoribosylaminoimidazole carboxylase (mutase rxn), EC 5.4.99.18
   5 amino 1 5 phospho D ribosyl imidazole 4 carboxylate <=> 5 phosphoribosyl 5 carboxyaminoimidazole  (cytosol)
   Genes: purE

2. Aspartate carbamoyltransferase, EC 2.1.3.2
   L Aspartate + Carbamoyl phosphate => N Carbamoyl L aspartate + H + Phosphate  (cytosol)
   Genes: pyrI and pyrB

3. Dihydroorotase, EC 3.5.2.3
   S Dihydroorotate + H2O <=> N Carbamoyl L aspartate + H  (cytosol)
   Genes: pyrC

4. CTP synthase (glutamine), EC 6.3.4.2
   ATP + L Glutamine + H2O + UTP => ADP + CTP + L Glutamate + 2 H + Phosphate  (cytosol)
   Genes: pyrG

5. Dihydoorotic acid dehydrogenase (quinone8)
   S Dihydroorotate + Ubiquinone 8 => Orotate + Ubiquinol 8  (cytosol)
   Genes: pyrD

6. Orotate phosphoribosyltransferase, EC 2.4.2.10
   Orotidine 5 phosphate + Diphosphate <=> Orotate + 5 Phospho alpha D ribose 1 diphosphate  (cytosol)
   Genes: pyrE

7. Glutamine phosphoribosyldiphosphate amidotransferase, EC 2.4.2.14
   L Glutamine + H2O + 5 Phospho alpha D ribose 1 diphosphate => L Glutamate + Diphosphate + 5 Phospho beta D ribosylamine  (cytosol)
   Genes: purF

8. Phosphoribosylglycinamide synthase, EC 6.3.4.13
   ATP + Glycine + 5 Phospho beta D ribosylamine <=> ADP + N1 5 Phospho D ribosyl glycinamide + H + Phosphate  (cytosol)
   Genes: purD

9. Phosphoribosylglycinamide formyltransferase, EC 2.1.2.2
   10 Formyltetrahydrofolate + N1 5 Phospho D ribosyl glycinamide <=> N2 Formyl N1 5 phospho D ribosyl glycinamide + H + 5 6 7 8 Tetrahydrofolate  (cytosol)
   Genes: purN

10. Phosphoribosylformylglycinamidine synthase, EC 6.3.5.3
   ATP + N2 Formyl N1 5 phospho D ribosyl glycinamide + L Glutamine + H2O => ADP + 2 Formamido N1 5 phospho D ribosyl acetamidine + L Glutamate + H + Phosphate  (cytosol)
   Genes: purL

11. Phosphoribosylaminoimidazole synthase, EC 6.3.3.1
   ATP + 2 Formamido N1 5 phospho D ribosyl acetamidine => ADP + 5 amino 1 5 phospho D ribosyl imidazole + 2 H + Phosphate  (cytosol)
   Genes: purM

12. Phosphoribosylaminoimidazole carboxylase, EC 6.3.4.18
   5 amino 1 5 phospho D ribosyl imidazole + ATP + Bicarbonate => 5 phosphoribosyl 5 carboxyaminoimidazole + ADP + H + Phosphate  (cytosol)
   Genes: purK

13. Phosphoribosylaminoimidazolecarboxamide formyltransferase, EC 2.1.2.3
   10 Formyltetrahydrofolate + 5 Amino 1 5 Phospho D ribosyl imidazole 4 carboxamide <=> 5 Formamido 1 5 phospho D ribosyl imidazole 4 carboxamide + 5 6 7 8 Tetrahydrofolate  (cytosol)
   Genes: purH

14. IMP cyclohydrolase, EC 2.1.2.3, 3.5.4.10
   H2O + IMP <=> 5 Formamido 1 5 phospho D ribosyl imidazole 4 carboxamide  (cytosol)
   Genes: purH

15. GAR transformylase-T, EC 2.1.2, 2.1.2.-
   ATP + Formate + N1 5 Phospho D ribosyl glycinamide => ADP + N2 Formyl N1 5 phospho D ribosyl glycinamide + H + Phosphate  (cytosol)
   Genes: purT

16. Dihydroorotic acid (menaquinone-8)
   S Dihydroorotate + Menaquinone 8 => Menaquinol 8 + Orotate  (cytosol)
   Genes: pyrD

17. Orotidine-5'-phosphate decarboxylase, EC 4.1.1.23
   H + Orotidine 5 phosphate => CO2 + UMP  (cytosol)
   Genes: pyrF

18. PRASCS
   5 amino 1 5 phospho D ribosyl imidazole 4 carboxylate + L Aspartate + ATP <=> S 2 5 Amino 1 5 phospho D ribosyl imidazole 4 carboxamidosuccinate + ADP + H + Phosphate  (cytosol)
   Genes: purC

19. Adenylosuccinate lyase, EC 4.3.2.2
   S 2 5 Amino 1 5 phospho D ribosyl imidazole 4 carboxamidosuccinate => 5 Amino 1 5 Phospho D ribosyl imidazole 4 carboxamide + Fumarate  (cytosol)
   Genes: purB

20. Adenylsuccinate lyase, EC 4.3.2.2
   N6 1 2 Dicarboxyethyl AMP => AMP + Fumarate  (cytosol)
   Genes: purB

21. Adenylosuccinate synthase, EC 6.3.4.4
   L Aspartate + GTP + IMP => N6 1 2 Dicarboxyethyl AMP + GDP + 2 H + Phosphate  (cytosol)
   Genes: purA

22. GMP reductase, EC 1.7.1.7
   GMP + 2 H + Nicotinamide adenine dinucleotide phosphate reduced => IMP + NADP+ + Ammonium  (cytosol)
   Genes: guaC

23. IMP dehydrogenase, EC 1.1.1.205
   H2O + IMP + NAD+ => H + Nicotinamide adenine dinucleotide reduced + Xanthosine 5 phosphate  (cytosol)
   Genes: guaB

24. GMP synthase, EC 6.3.5.2
   ATP + L Glutamine + H2O + Xanthosine 5 phosphate => AMP + L Glutamate + GMP + 2 H + Diphosphate  (cytosol)
   Genes: guaA

Genes: purB, purA, purH, purK, purE, pyrI, pyrB, pyrG, pyrD, pyrC, purN, purT, purF, guaC, guaA, guaB, pyrF, pyrE, purD, purM, purC, purL